D-galactose detoxification in Serinicoccus marinus
Subsystem of Serinicoccus-marinus (paromita98/RECONSTRUCTION-OF-GENOME-SCALE-METABOLIC-MODEL), a genome-scale metabolic model of Serinicoccus marinus. It holds 3 reactions and 2 genes.

reaction | equation | compartment | EC | gene rule | PMID
rxn00214_c0: UDPglucose 4-epimerase | UDP-glucose <-> UDP-galactose | cytosol | 5.1.3.2 | NZ_CP043808_1_221181_220168 | -
rxn00295_c0: UDP-N-acetyl-D-glucosamine 4-epimerase | UDP-N-acetylglucosamine <-> UDP-N-acetyl-D-galactosamine | cytosol | 5.1.3.7 | NZ_CP043808_1_221181_220174 | -
rxn02138_c0: dTDPglucose 4-epimerase | dTDPglucose <-> dTDP-galactose | cytosol | 5.1.3.2 | NZ_CP043808_1_221181_220168 | -

Genes: NZ_CP043808_1_221181_220168, NZ_CP043808_1_221181_220174